# Oxidative phosphorylation - Mycobacterium tuberculosis H37Ra
KEGG pathway mra00190
Organism: Mycobacterium tuberculosis H37Ra (Prokaryotes > Bacteria > Actinomycetota > Mycobacterium)
The steps and any description are KEGG's general ones. This genome's genes are matched to them by orthology.
Class: Metabolism > Energy metabolism

Reactions
- Ubiquinone + NADH + H+ => Ubiquinol + NAD+. Ubiquinone + NADH + H+ + 4 H+ <=> Ubiquinol + NAD+ + 4 H+ (R11945, EC 7.1.1.2). Catalysed by NADH-quinone oxidoreductase subunit A: nuoA (MRA_3178); NADH-quinone oxidoreductase subunit B: nuoB (MRA_3179); NADH-quinone oxidoreductase subunit C: nuoC (MRA_3180).

Modules complete in this genome
- Fumarate reductase, prokaryotes (M00150)
- NADH:quinone oxidoreductase, prokaryotes (M00144)
- Succinate dehydrogenase, prokaryotes (M00149)
- Cytochrome bc1 complex respiratory unit (M00151)
- Cytochrome c oxidase, prokaryotes (M00155)
- F-type ATPase, prokaryotes and chloroplasts (M00157)
